One subsystem of AGORA 1.03 Bifidobacterium bifidum S17, a genome-scale metabolic model of Bifidobacterium bifidum S17: 125 reactions and 47 genes.

reaction | equation | compartment | EC | gene rule | PMID
4-aminobenzoic acid transport via proton symport | 4-Aminobenzoate [extracellular space] + H+ [extracellular space] -> 4-Aminobenzoate [cytosol] + H+ [cytosol] | several | - | - | -
Acetaldehyde Reversible Transport | acetaldehyde [extracellular space] <-> acetaldehyde [cytosol] | several | - | - | -
N-acetylgalactosamine reversible transport via proton symport | N-acetyl-D-galactosamine [extracellular space] + H+ [extracellular space] <-> N-acetyl-D-galactosamine [cytosol] + H+ [cytosol] | several | - | - | -
acgam[c] transport via proton symport | N-acetyl-D-glucosamine [extracellular space] + H+ [extracellular space] <-> N-acetyl-D-glucosamine [cytosol] + H+ [cytosol] | several | - | - | -
N-Acetyl-D-glucosamine transport via PEP:Pyr PTS | N-acetyl-D-glucosamine [extracellular space] + Phosphoenolpyruvate [cytosol] -> N-acetyl-D-glucosamine 6-phosphate(2-) [cytosol] + pyruvate [cytosol] | several | - | 883062.8.peg.272 and 883062.8.peg.1754 and 883062.8.peg.1753 and 883062.8.peg.272 | -
N-acetylneuraminic acid uptake via ABC transporter | N-acetylneuraminate [extracellular space] + ATP [cytosol] + H2O [cytosol] -> N-acetylneuraminate [cytosol] + ADP [cytosol] + H+ [cytosol] + phosphate [cytosol] | several | - | - | -
Acetate Reversible Transport via Proton Symport | acetate [extracellular space] + H+ [extracellular space] <-> acetate [cytosol] + H+ [cytosol] | several | - | - | -
L-alanyl-L-aspartate transport via ABC system | L-alanyl-L-aspartate [extracellular space] + ATP [cytosol] + H2O [cytosol] -> ADP [cytosol] + L-alanyl-L-aspartate [cytosol] + H+ [cytosol] + phosphate [cytosol] | several | - | 883062.8.peg.1683 or 883062.8.peg.669 or (883062.8.peg.668 or 883062.8.peg.1371) or (883062.8.peg.667 or 883062.8.peg.621) | -
L-alanyl-L-glutamine transport via ABC system | L-alanyl-L-glutamine [extracellular space] + ATP [cytosol] + H2O [cytosol] -> ADP [cytosol] + L-alanyl-L-glutamine [cytosol] + H+ [cytosol] + phosphate [cytosol] | several | - | 883062.8.peg.1683 or 883062.8.peg.669 or (883062.8.peg.668 or 883062.8.peg.1371) or (883062.8.peg.667 or 883062.8.peg.621) | -
L-alanyl-L-glutamate transport via ABC system | L-alanyl-L-glutamate [extracellular space] + ATP [cytosol] + H2O [cytosol] -> ADP [cytosol] + L-alanyl-L-glutamate [cytosol] + H+ [cytosol] + phosphate [cytosol] | several | - | 883062.8.peg.1683 or 883062.8.peg.669 or (883062.8.peg.668 or 883062.8.peg.1371) or (883062.8.peg.667 or 883062.8.peg.621) | -
L-alanylglycine transport via ABC system | L-alanylglycine [extracellular space] + ATP [cytosol] + H2O [cytosol] -> ADP [cytosol] + L-alanylglycine [cytosol] + H+ [cytosol] + phosphate [cytosol] | several | - | 883062.8.peg.1683 or 883062.8.peg.669 or (883062.8.peg.668 or 883062.8.peg.1371) or (883062.8.peg.667 or 883062.8.peg.621) | -
L-alanyl-L-histidine transport via ABC system | L-alanyl-L-histidine [extracellular space] + ATP [cytosol] + H2O [cytosol] -> ADP [cytosol] + L-alanyl-L-histidine [cytosol] + H+ [cytosol] + phosphate [cytosol] | several | - | 883062.8.peg.1683 or 883062.8.peg.669 or (883062.8.peg.668 or 883062.8.peg.1371) or (883062.8.peg.667 or 883062.8.peg.621) | -
L-alanyl-L-leucine transport via ABC system | L-alanyl-L-leucine [extracellular space] + ATP [cytosol] + H2O [cytosol] -> ADP [cytosol] + L-alanyl-L-leucine [cytosol] + H+ [cytosol] + phosphate [cytosol] | several | - | 883062.8.peg.1683 or 883062.8.peg.669 or (883062.8.peg.668 or 883062.8.peg.1371) or (883062.8.peg.667 or 883062.8.peg.621) | -
L-alanyl-L-threonine transport via ABC system | L-alanyl-L-threonine [extracellular space] + ATP [cytosol] + H2O [cytosol] -> ADP [cytosol] + L-alanyl-L-threonine [cytosol] + H+ [cytosol] + phosphate [cytosol] | several | - | 883062.8.peg.1683 or 883062.8.peg.669 or (883062.8.peg.668 or 883062.8.peg.1371) or (883062.8.peg.667 or 883062.8.peg.621) | -
L-Alanine Reversible Transport via Proton Symport | L-alanine [extracellular space] + H+ [extracellular space] <-> L-alanine [cytosol] + H+ [cytosol] | several | - | - | -
D-arabinose reversible transport | D-Arabinose [extracellular space] <-> D-Arabinose [cytosol] | several | - | - | -
arbutin transport via PEP:Pyr PTS | Arbutin [extracellular space] + Phosphoenolpyruvate [cytosol] -> Arbutin 6-phosphate [cytosol] + pyruvate [cytosol] | several | - | 883062.8.peg.1754 and 883062.8.peg.1526 and 883062.8.peg.1753 and 883062.8.peg.1526 and 883062.8.peg.1526 | -
L-asparagine reversible transport via proton symport | L-asparagine [extracellular space] + H+ [extracellular space] <-> L-asparagine [cytosol] + H+ [cytosol] | several | - | - | -
L-aspartate reversible transport via proton symport | L-aspartate(1-) [extracellular space] + H+ [extracellular space] <-> L-aspartate(1-) [cytosol] + H+ [cytosol] | several | - | - | -
Biotin transport via ABC system | ATP [cytosol] + Biotin [extracellular space] + H2O [cytosol] -> ADP [cytosol] + Biotin [cytosol] + H+ [cytosol] + phosphate [cytosol] | several | - | 883062.8.peg.1658 | -
Calcium transport via proton antiport, irreversible | calcium(2+) [extracellular space] + H+ [cytosol] -> calcium(2+) [cytosol] + H+ [extracellular space] | several | - | - | -
cadmium transport out via ABC system | ATP [cytosol] + Cadmium [cytosol] + H2O [cytosol] -> ADP [cytosol] + Cadmium [extracellular space] + H+ [cytosol] + phosphate [cytosol] | several | 3.6.3.3, 3.6.3.46 | 883062.8.peg.168 or 883062.8.peg.1703 | -
cadmium transport out via antiport, reversible | Cadmium [cytosol] + H+ [extracellular space] + potassium [extracellular space] <-> Cadmium [extracellular space] + H+ [cytosol] + potassium [cytosol] | several | - | 883062.8.peg.589 | -
potassium proton antiporter | H+ [extracellular space] + potassium [cytosol] <-> H+ [cytosol] + potassium [extracellular space] | several | - | 883062.8.peg.1130 or 883062.8.peg.1131 | -
Zinc transport out via antiport | H+ [extracellular space] + potassium [extracellular space] + Zinc [cytosol] <-> H+ [cytosol] + potassium [cytosol] + Zinc [extracellular space] | several | - | 883062.8.peg.589 | -
zinc transport via ABC system | ATP [cytosol] + H2O [cytosol] + Zinc [extracellular space] -> ADP [cytosol] + H+ [cytosol] + phosphate [cytosol] + Zinc [cytosol] | several | 3.6.3.5 | 883062.8.peg.808 and (883062.8.peg.1340 or 883062.8.peg.809) and 883062.8.peg.807 | -
cellobiose transport via PEPPyr PTS | cellobiose [extracellular space] + Phosphoenolpyruvate [cytosol] -> 6-Phospho-beta-D-glucosyl-(1,4)-D-glucose [cytosol] + pyruvate [cytosol] | several | - | 883062.8.peg.1737 or (883062.8.peg.1738 and 883062.8.peg.1736) | -
L-cysteinylglycine transport via ABC system | ATP [cytosol] + L-cysteinylglycine [extracellular space] + H2O [cytosol] -> ADP [cytosol] + L-cysteinylglycine [cytosol] + H+ [cytosol] + phosphate [cytosol] | several | - | 883062.8.peg.1683 or 883062.8.peg.669 or (883062.8.peg.668 or 883062.8.peg.1371) or (883062.8.peg.667 or 883062.8.peg.621) | -
CO2 Transporter via Diffusion | CO2 [extracellular space] <-> CO2 [cytosol] | several | - | - | -
cobalt transport in/out via permease (no H+) | Co2+ [cytosol] <-> Co2+ [extracellular space] | several | - | 883062.8.peg.1078 | -
L-cysteine reversible transport via proton symport | L-cysteine [extracellular space] + H+ [extracellular space] <-> L-cysteine [cytosol] + H+ [cytosol] | several | - | - | -
Cytidine Transport in via Proton Symport, Reversible | Cytidine [extracellular space] + H+ [extracellular space] <-> Cytidine [cytosol] + H+ [cytosol] | several | - | - | -
Fatty acid (dodecanoate) transport via facilitated irreversible diffusion | laurate [extracellular space] <-> laurate [cytosol] | several | - | - | -
Ethanol Reversible Transport | ethanol [extracellular space] <-> ethanol [cytosol] | several | - | - | -
iron (II) transport via ABC system | ATP [cytosol] + Fe2+ [extracellular space] + H2O [cytosol] -> ADP [cytosol] + Fe2+ [cytosol] + H+ [cytosol] + phosphate [cytosol] | several | - | - | -
iron (III) transport via ABC system | ATP [cytosol] + Fe3+ [extracellular space] + H2O [cytosol] -> ADP [cytosol] + Fe3+ [cytosol] + H+ [cytosol] + phosphate [cytosol] | several | 3.6.3.30 | - | -
Folate secretion | Folate [cytosol] -> Folate [extracellular space] | several | - | - | -
formate transport in via proton symport | Formate [extracellular space] + H+ [extracellular space] <-> Formate [cytosol] + H+ [cytosol] | several | - | - | -
D-fructose transport via PEP:Pyr PTS | D-Fructose [extracellular space] + Phosphoenolpyruvate [cytosol] -> D-Fructose 1-phosphate [cytosol] + pyruvate [cytosol] | several | - | 883062.8.peg.1754 and 883062.8.peg.1753 | -
Galactitol transport via PEP:Pyr PTS | galactitol [extracellular space] + Phosphoenolpyruvate [cytosol] -> Galactitol 1-phosphate [cytosol] + pyruvate [cytosol] | several | - | 883062.8.peg.386 and 883062.8.peg.1754 and 883062.8.peg.1753 | -
D-galactose transport via ABC system | ATP [cytosol] + D-Galactose [extracellular space] + H2O [cytosol] -> ADP [cytosol] + D-Galactose [cytosol] + H+ [cytosol] + phosphate [cytosol] | several | 3.6.3.17 | - | -
D-glucosamine transport via PEP:Pyr PTS | D-Glucosamine [extracellular space] + Phosphoenolpyruvate [cytosol] -> D-Glucosamine 6-phosphate [cytosol] + pyruvate [cytosol] | several | - | 883062.8.peg.1754 and 883062.8.peg.1753 | -
Glycoaldehydye reversible transport | glycolaldehyde [extracellular space] <-> glycolaldehyde [cytosol] | several | - | - | -
D-glucose transport via ABC system | ATP [cytosol] + D-glucose [extracellular space] + H2O [cytosol] -> ADP [cytosol] + D-glucose [cytosol] + H+ [cytosol] + phosphate [cytosol] | several | 3.6.3.17 | - | -
D-glucose transport via PEP:Pyr PTS | D-glucose [extracellular space] + Phosphoenolpyruvate [cytosol] -> D-Glucose 6-phosphate [cytosol] + pyruvate [cytosol] | several | - | (883062.8.peg.1754 and 883062.8.peg.1753) or (883062.8.peg.271 and 883062.8.peg.271) | -
L-glutamine reversible transport via proton symport | L-glutamine [extracellular space] + H+ [extracellular space] <-> L-glutamine [cytosol] + H+ [cytosol] | several | - | - | -
L-glutamate transport via proton symport, reversible | L-glutamate(1-) [extracellular space] + H+ [extracellular space] <-> L-glutamate(1-) [cytosol] + H+ [cytosol] | several | - | 883062.8.peg.1007 | -
Glycyl-L-asparagine transport via ABC system | ATP [cytosol] + Glycyl-L-asparagine [extracellular space] + H2O [cytosol] -> ADP [cytosol] + Glycyl-L-asparagine [cytosol] + H+ [cytosol] + phosphate [cytosol] | several | - | 883062.8.peg.1683 or 883062.8.peg.669 or (883062.8.peg.668 or 883062.8.peg.1371) or (883062.8.peg.667 or 883062.8.peg.621) | -
Glycyl-L-aspartate transport via ABC system | ATP [cytosol] + Glycyl-L-aspartate [extracellular space] + H2O [cytosol] -> ADP [cytosol] + Glycyl-L-aspartate [cytosol] + H+ [cytosol] + phosphate [cytosol] | several | - | 883062.8.peg.1683 or 883062.8.peg.669 or (883062.8.peg.668 or 883062.8.peg.1371) or (883062.8.peg.667 or 883062.8.peg.621) | -
Gly-Cys ABC transporter | ATP [cytosol] + Gly-Cys [extracellular space] + H2O [cytosol] -> ADP [cytosol] + Gly-Cys [cytosol] + H+ [cytosol] + phosphate [cytosol] | several | - | 883062.8.peg.1683 or 883062.8.peg.669 or (883062.8.peg.668 or 883062.8.peg.1371) or (883062.8.peg.667 or 883062.8.peg.621) | -
Glycerol Transport via Channel | Glycerol [cytosol] <-> Glycerol [extracellular space] | several | - | 883062.8.peg.308 | -
Glycyl-L-glutamine transport via ABC system | ATP [cytosol] + Glycyl-L-glutamine [extracellular space] + H2O [cytosol] -> ADP [cytosol] + Glycyl-L-glutamine [cytosol] + H+ [cytosol] + phosphate [cytosol] | several | - | 883062.8.peg.1683 or 883062.8.peg.669 or (883062.8.peg.668 or 883062.8.peg.1371) or (883062.8.peg.667 or 883062.8.peg.621) | -
Glycyl-L-glutamate transport via ABC system | ATP [cytosol] + Glycyl-L-glutamate [extracellular space] + H2O [cytosol] -> ADP [cytosol] + Glycyl-L-glutamate [cytosol] + H+ [cytosol] + phosphate [cytosol] | several | - | 883062.8.peg.1683 or 883062.8.peg.669 or (883062.8.peg.668 or 883062.8.peg.1371) or (883062.8.peg.667 or 883062.8.peg.621) | -
Transport of Glycylleucine by the Apical Pept1 Amino Acid Transporters | Glycylleucine [extracellular space] + H+ [extracellular space] -> Glycylleucine [cytosol] + H+ [cytosol] | several | - | 883062.8.peg.1683 or 883062.8.peg.669 or (883062.8.peg.668 or 883062.8.peg.1371) or (883062.8.peg.667 or 883062.8.peg.621) | -
Glycyl-L-methionine transport via ABC system | ATP [cytosol] + Glycyl-L-methionine [extracellular space] + H2O [cytosol] -> ADP [cytosol] + Glycyl-L-methionine [cytosol] + H+ [cytosol] + phosphate [cytosol] | several | - | 883062.8.peg.1683 or 883062.8.peg.669 or (883062.8.peg.668 or 883062.8.peg.1371) or (883062.8.peg.667 or 883062.8.peg.621) | -
Glycyl-L-phenylalanine transport via ABC system | ATP [cytosol] + Glycylphenylalanine [extracellular space] + H2O [cytosol] -> ADP [cytosol] + Glycylphenylalanine [cytosol] + H+ [cytosol] + phosphate [cytosol] | several | - | 883062.8.peg.1683 or 883062.8.peg.669 or (883062.8.peg.668 or 883062.8.peg.1371) or (883062.8.peg.667 or 883062.8.peg.621) | -
Glycyl-L-proline transport via ABC system | ATP [cytosol] + Glycylproline [extracellular space] + H2O [cytosol] -> ADP [cytosol] + Glycylproline [cytosol] + H+ [cytosol] + phosphate [cytosol] | several | - | 883062.8.peg.1683 or 883062.8.peg.669 or (883062.8.peg.668 or 883062.8.peg.1371) or (883062.8.peg.667 or 883062.8.peg.621) | -
Glycyl-L-tyrosine transport via ABC system | ATP [cytosol] + Glycyl-L-tyrosine [extracellular space] + H2O [cytosol] -> ADP [cytosol] + Glycyl-L-tyrosine [cytosol] + H+ [cytosol] + phosphate [cytosol] | several | - | 883062.8.peg.1683 or 883062.8.peg.669 or (883062.8.peg.668 or 883062.8.peg.1371) or (883062.8.peg.667 or 883062.8.peg.621) | -
Glycine Reversible Transport via Proton Symport | Glycine [extracellular space] + H+ [extracellular space] <-> Glycine [cytosol] + H+ [cytosol] | several | - | - | -
H2O Transport via Diffusion | H2O [extracellular space] <-> H2O [cytosol] | several | - | - | -
Heme transport via ABC system | ATP [cytosol] + H2O [cytosol] + Protoheme [extracellular space] -> ADP [cytosol] + H+ [cytosol] + Protoheme [cytosol] + phosphate [cytosol] | several | 3.6.3.41 | - | -
Mercury (Hg+2) ABC transporter | ATP [cytosol] + H2O [cytosol] + Hg2+ [cytosol] -> ADP [cytosol] + H+ [cytosol] + Hg2+ [extracellular space] + phosphate [cytosol] | several | - | 883062.8.peg.168 or 883062.8.peg.1703 | -
L-histidine reversible transport via proton symport | H+ [extracellular space] + L-histidine [extracellular space] <-> H+ [cytosol] + L-histidine [cytosol] | several | - | - | -
Hypoxanthine Transport | Hypoxanthine [extracellular space] <-> Hypoxanthine [cytosol] | several | - | 883062.8.peg.1613 | -
L-isoleucine reversible transport via proton symport | H+ [extracellular space] + L-isoleucine [extracellular space] <-> H+ [cytosol] + L-isoleucine [cytosol] | several | - | 883062.8.peg.1017 | -
lactose transport via ABC system (import) | ATP [cytosol] + H2O [cytosol] + Lactose [extracellular space] -> ADP [cytosol] + H+ [cytosol] + Lactose [cytosol] + phosphate [cytosol] | several | - | - | -
L-leucine reversible transport via proton symport | H+ [extracellular space] + L-leucine [extracellular space] <-> H+ [cytosol] + L-leucine [cytosol] | several | - | 883062.8.peg.1017 | -
L-lysine reversible transport via proton symport | H+ [extracellular space] + L-lysinium(1+) [extracellular space] <-> H+ [cytosol] + L-lysinium(1+) [cytosol] | several | - | - | -
L-Lactate Reversible Transport via Proton Symport | H+ [extracellular space] + (S)-lactate [extracellular space] <-> H+ [cytosol] + (S)-lactate [cytosol] | several | - | - | -
maltohexaose transport via ABC system | ATP [cytosol] + H2O [cytosol] + Maltohexaose [extracellular space] -> ADP [cytosol] + H+ [cytosol] + Maltohexaose [cytosol] + phosphate [cytosol] | several | - | 883062.8.peg.1848 | -
Maltotriose transport via ABC system | ATP [cytosol] + H2O [cytosol] + maltotriose [extracellular space] -> ADP [cytosol] + H+ [cytosol] + maltotriose [cytosol] + phosphate [cytosol] | several | 3.6.3 | 883062.8.peg.1848 | -
maltose transport via ABC system | ATP [cytosol] + H2O [cytosol] + Maltose [extracellular space] -> ADP [cytosol] + H+ [cytosol] + Maltose [cytosol] + phosphate [cytosol] | several | 3.6.3.19 | 883062.8.peg.1848 | -
maltose transport via PEP:Pyr PTS | Maltose [extracellular space] + Phosphoenolpyruvate [cytosol] -> Maltose 6-phosphate [cytosol] + pyruvate [cytosol] | several | - | 883062.8.peg.1754 and 883062.8.peg.1753 and 883062.8.peg.271 and 883062.8.peg.271 | -
mannotriose transport via ABC transporter | ATP [cytosol] + H2O [cytosol] + mannotriose (beta-1,4) [extracellular space] -> ADP [cytosol] + H+ [cytosol] + mannotriose (beta-1,4) [cytosol] + phosphate [cytosol] | several | - | - | -
D-mannose transport via PEP:Pyr PTS | D-Mannose [extracellular space] + Phosphoenolpyruvate [cytosol] -> D-Mannose 6-phosphate [cytosol] + pyruvate [cytosol] | several | - | 883062.8.peg.1754 and 883062.8.peg.1753 | -
L-methionyl-L-alanine transport via ABC system | ATP [cytosol] + H2O [cytosol] + L-methionyl-L-alanine [extracellular space] -> ADP [cytosol] + H+ [cytosol] + L-methionyl-L-alanine [cytosol] + phosphate [cytosol] | several | - | 883062.8.peg.1683 or 883062.8.peg.669 or (883062.8.peg.668 or 883062.8.peg.1371) or (883062.8.peg.667 or 883062.8.peg.621) | -
D-methionine transport via ABC system | ATP [cytosol] + H2O [cytosol] + D-Methionine [extracellular space] -> ADP [cytosol] + H+ [cytosol] + D-Methionine [cytosol] + phosphate [cytosol] | several | - | 883062.8.peg.1211 and 883062.8.peg.1207 | -
L-methionine S-oxide transport via ABC system | ATP [cytosol] + H2O [cytosol] + L-Methionine Sulfoxide [extracellular space] -> ADP [cytosol] + H+ [cytosol] + L-Methionine Sulfoxide [cytosol] + phosphate [cytosol] | several | - | 883062.8.peg.1211 and 883062.8.peg.1207 | -
L-methionine-S-oxide reductase, reversible | L-Methionine Sulfoxide + Reduced thioredoxin <-> H2O + L-methionine + Oxidized thioredoxin | cytosol | - | 883062.8.peg.158 | -
L-methionine R-oxide transport via ABC system | ATP [cytosol] + H2O [cytosol] + L-methionine-R-sulfoxide [extracellular space] -> ADP [cytosol] + H+ [cytosol] + L-methionine-R-sulfoxide [cytosol] + phosphate [cytosol] | several | - | 883062.8.peg.1211 and 883062.8.peg.1207 | -
L-methionine transport via ABC system | ATP [cytosol] + H2O [cytosol] + L-methionine [extracellular space] -> ADP [cytosol] + H+ [cytosol] + L-methionine [cytosol] + phosphate [cytosol] | several | - | 883062.8.peg.1211 and 883062.8.peg.1207 | -
Menaquinone secretion (menaquinone 7) | Menaquinone 7 [extracellular space] -> Menaquinone 7 [cytosol] | several | - | - | -
mannitol transport via PEP:Pyr PTS | D-Mannitol [extracellular space] + Phosphoenolpyruvate [cytosol] -> D-Mannitol 1-phosphate [cytosol] + pyruvate [cytosol] | several | - | 883062.8.peg.1754 and 883062.8.peg.1753 | -
manganese transport in via proton symport | H+ [extracellular space] + Mn2+ [extracellular space] -> H+ [cytosol] + Mn2+ [cytosol] | several | - | 883062.8.peg.406 | -
Transport of Thf, Extracellular | 5-Methyltetrahydrofolate [cytosol] -> 5-Methyltetrahydrofolate [extracellular space] | several | - | - | -
Nicotinic acid transport by proton symport reversible | H+ [cytosol] + Nicotinate [cytosol] <-> H+ [extracellular space] + Nicotinate [extracellular space] | several | - | - | -
Sodium Proton Antiporter (H:Na Is 1:1) | H+ [extracellular space] + Sodium [cytosol] <-> H+ [cytosol] + Sodium [extracellular space] | several | - | (883062.8.peg.1836) or 883062.8.peg.1234 or 883062.8.peg.1836 | -
Transport of Ammonium ion | Ammonium [extracellular space] <-> Ammonium [cytosol] | several | - | 883062.8.peg.1712 | -
O2 Transport (Diffusion) | O2 [extracellular space] <-> O2 [cytosol] | several | - | - | -
Octadecanoate transport via proton symport | H+ [extracellular space] + octadecanoate (n-C18:0) [extracellular space] -> H+ [cytosol] + octadecanoate (n-C18:0) [cytosol] | several | - | - | -
Fatty Acid Transport via Diffusion | octadecanoate (n-C18:0) [extracellular space] <-> octadecanoate (n-C18:0) [cytosol] | several | - | - | -
Oxalate secretion by diffusion | oxalate(2-) [cytosol] -> oxalate(2-) [extracellular space] | several | - | - | -
Lead (Pb+2) ABC transporter | ATP [cytosol] + H2O [cytosol] + Lead [cytosol] -> ADP [cytosol] + H+ [cytosol] + Lead [extracellular space] + phosphate [cytosol] | several | - | 883062.8.peg.168 or 883062.8.peg.1703 | -
L-phenylalanine reversible transport via proton symport | H+ [extracellular space] + L-phenylalanine [extracellular space] <-> H+ [cytosol] + L-phenylalanine [cytosol] | several | - | 883062.8.peg.199 | -
phosphate transport via ABC system | ATP [cytosol] + H2O [cytosol] + phosphate [extracellular space] -> ADP [cytosol] + H+ [cytosol] + 2 phosphate [cytosol] | several | 3.6.3.27 | 883062.8.peg.1616 and 883062.8.peg.1618 and 883062.8.peg.1617 and 883062.8.peg.1619 | -
Transport of Orthophosphate | H+ [extracellular space] + phosphate [extracellular space] <-> H+ [cytosol] + phosphate [cytosol] | several | - | 883062.8.peg.837 | -
Pantothenate transport via ECF transporter | ATP [cytosol] + H2O [cytosol] + (R)-Pantothenate [extracellular space] -> ADP [cytosol] + H+ [cytosol] + phosphate [cytosol] + (R)-Pantothenate [cytosol] | several | - | - | -
Diphosphate export via proton symport | H+ [cytosol] + Diphosphate [cytosol] -> H+ [extracellular space] + Diphosphate [extracellular space] | several | - | 883062.8.peg.837 | -
L-Proline Reversible Transport via Proton Symport | H+ [extracellular space] + L-proline [extracellular space] <-> H+ [cytosol] + L-proline [cytosol] | several | - | - | -
Transport of Pyridoxamine via Diffusion | Pyridoxamine [extracellular space] <-> Pyridoxamine [cytosol] | several | - | 883062.8.peg.1208 | -
Transport of Pyridoxine via Diffusion | Pyridoxine [extracellular space] <-> Pyridoxine [cytosol] | several | - | 883062.8.peg.1208 | -
Transport of Pyridoxal | Pyridoxal [extracellular space] <-> Pyridoxal [cytosol] | several | - | 883062.8.peg.1208 | -
riboflavin transport in via proton symport reversible | H+ [extracellular space] + Riboflavin [extracellular space] <-> H+ [cytosol] + Riboflavin [cytosol] | several | - | 883062.8.peg.736 | -
salicin transport via PEP:Pyr PTS | Phosphoenolpyruvate [cytosol] + Salicin [extracellular space] -> pyruvate [cytosol] + Salicin 6-phosphate [cytosol] | several | - | 883062.8.peg.1754 and 883062.8.peg.1526 and 883062.8.peg.1753 and 883062.8.peg.1526 and 883062.8.peg.1526 | -
D sorbitol transport via PEPPyr PTS | Phosphoenolpyruvate [cytosol] + D-glucitol [extracellular space] -> pyruvate [cytosol] + D-Sorbitol 6-phosphate [cytosol] | several | - | 883062.8.peg.1754 and 883062.8.peg.1753 | -
L-serine reversible transport via proton symport | H+ [extracellular space] + L-serine [extracellular space] <-> H+ [cytosol] + L-serine [cytosol] | several | - | - | -
sulfate transport in via proton symport | H+ [extracellular space] + sulfate [extracellular space] <-> H+ [cytosol] + sulfate [cytosol] | several | - | - | -
spermidine transport via ABC system | ATP [cytosol] + H2O [cytosol] + Spermidine [extracellular space] -> ADP [cytosol] + H+ [cytosol] + phosphate [cytosol] + Spermidine [cytosol] | several | 3.6.3.31 | - | -
stachyose transport via ABC system (import) | ATP [cytosol] + H2O [cytosol] + Stachyose [extracellular space] -> ADP [cytosol] + H+ [cytosol] + phosphate [cytosol] + Stachyose [cytosol] | several | - | - | -
succinate transport via proton symport | H+ [extracellular space] + Succinate [extracellular space] <-> H+ [cytosol] + Succinate [cytosol] | several | - | - | -
sucrose transport via PEP:Pyr PTS | Phosphoenolpyruvate [cytosol] + Sucrose [extracellular space] -> pyruvate [cytosol] + Sucrose 6-phosphate [cytosol] | several | - | 883062.8.peg.1754 and 883062.8.peg.1753 | -
Tetrahydrofolate secretion | 5,6,7,8-Tetrahydrofolate [cytosol] -> 5,6,7,8-Tetrahydrofolate [extracellular space] | several | - | - | -
L-threonine reversible transport via proton symport | H+ [extracellular space] + L-threonine [extracellular space] <-> H+ [cytosol] + L-threonine [cytosol] | several | - | - | -
trehalose transport via PEP:Pyr PTS | Phosphoenolpyruvate [cytosol] + Trehalose [extracellular space] -> pyruvate [cytosol] + alpha,alpha-Trehalose 6-phosphate [cytosol] | several | 2.7.1.69 | 883062.8.peg.1754 and 883062.8.peg.1753 | -
L-tryptophan reversible transport via proton symport | H+ [extracellular space] + L-tryptophan [extracellular space] <-> H+ [cytosol] + L-tryptophan [cytosol] | several | - | 883062.8.peg.199 | -
Tetradecanoate transport via proton symport | H+ [extracellular space] + tetradecanoate (n-C14:0) [extracellular space] -> H+ [cytosol] + tetradecanoate (n-C14:0) [cytosol] | several | - | - | -
Tetradecanoate (Transport) | tetradecanoate (n-C14:0) [extracellular space] <-> tetradecanoate (n-C14:0) [cytosol] | several | - | - | -
L-tyrosine reversible transport via proton symport | H+ [extracellular space] + L-tyrosine [extracellular space] <-> H+ [cytosol] + L-tyrosine [cytosol] | several | - | 883062.8.peg.199 | -
L-valine reversible transport via proton symport | H+ [extracellular space] + L-valine [extracellular space] <-> H+ [cytosol] + L-valine [cytosol] | several | - | 883062.8.peg.1017 | -
Major Facilitator (Mfs) Tcdb:2.A.18.6.3 | L-glutamate(1-) [extracellular space] + Sodium [extracellular space] -> L-glutamate(1-) [cytosol] + Sodium [cytosol] | several | - | 883062.8.peg.1007 | -
Major Facilitator(MFS) TCDB:2.A.1.14.6 | Chloride [extracellular space] <-> Chloride [cytosol] | several | - | 883062.8.peg.1240 | -
Copper transport via ABC system | ATP [cytosol] + Cu2+ [extracellular space] + H2O [cytosol] -> ADP [cytosol] + Cu2+ [cytosol] + H+ [cytosol] + phosphate [cytosol] | several | 3.6.3.4 | 883062.8.peg.168 or 883062.8.peg.1703 | -
Copper export via ATPase | ATP [cytosol] + Cu2+ [cytosol] + H2O [cytosol] -> ADP [cytosol] + Cu2+ [extracellular space] + H+ [cytosol] + phosphate [cytosol] | several | 3.6.3, 3.6.3.4 | 883062.8.peg.168 or 883062.8.peg.1703 | -
magnesium transport via ABC system | ATP [cytosol] + H2O [cytosol] + magnesium [extracellular space] -> ADP [cytosol] + H+ [cytosol] + magnesium [cytosol] + phosphate [cytosol] | several | 3.6.3.2 | - | -
magnesium transport in/out via permease (no H+) | magnesium [cytosol] <-> magnesium [extracellular space] | several | - | 883062.8.peg.1078 | -

Genes: 883062.8.peg.272, 883062.8.peg.1754, 883062.8.peg.1753, 883062.8.peg.1683, 883062.8.peg.669, 883062.8.peg.668, 883062.8.peg.1371, 883062.8.peg.667, 883062.8.peg.621, 883062.8.peg.1526, 883062.8.peg.1658, 883062.8.peg.168, 883062.8.peg.1703, 883062.8.peg.589, 883062.8.peg.1737, 883062.8.peg.1738, 883062.8.peg.1736, 883062.8.peg.1078, 883062.8.peg.386, 883062.8.peg.271, 883062.8.peg.1007, 883062.8.peg.308, 883062.8.peg.1613, 883062.8.peg.1017, 883062.8.peg.1130, 883062.8.peg.1131, 883062.8.peg.1848, 883062.8.peg.1211, 883062.8.peg.1207, 883062.8.peg.158, 883062.8.peg.406, 883062.8.peg.1836, 883062.8.peg.1234, 883062.8.peg.1712, 883062.8.peg.199, 883062.8.peg.1616, 883062.8.peg.1618, 883062.8.peg.1617, 883062.8.peg.1619, 883062.8.peg.837, 883062.8.peg.1208, 883062.8.peg.736, 883062.8.peg.808, 883062.8.peg.1340, 883062.8.peg.809, 883062.8.peg.807, 883062.8.peg.1240

Subsystem: Transport, extracellular